863372.38 (emmamglass/ProbioticsAndWomensHealth): Biosynthesis of type II polyketide products
Organism: Herbaspirillum huttiense
3 reactions and 2 genes.
The model file names no subsystems; reactions are grouped by the subsystem or pathway that their identifiers have in BiGG, VMH, KEGG or MetaCyc, so a group may be only a fragment of its pathway.
The model names genes by KEGG entries, such as stre:GZL_08371. These are probably homologs, not this organism's own genes.

1. R09354 (rxn16195_c)
   Plicamycin -> 4'-keto-mithramycin + 2 H+  (cytosol)
   Genes: ag:CAK50787

2. R09307 (rxn16156_c)
   (S)-Hemiketal -> (S)-4-(3'-acetyl-5'-hydroxy-4'-oxo-1',4'-dihydronapthalen-2'-yl)-3-hydroxybutanoate  (cytosol)
   Genes: stre:GZL_08371

3. R09308 (rxn16157_c), EC 4.2.1.-
   (S)-Hemiketal -> (S)-DNPA + H2O  (cytosol)
   Genes: stre:GZL_08371